Pathway: Metabolic pathways - Mycobacterium tuberculosis variant africanum (part 6 of 8)
KEGG pathway maf01100
Organism: Mycobacterium tuberculosis variant africanum (Prokaryotes > Bacteria > Actinomycetota > Mycobacterium)
Derived from the reference map by orthology, which does not show that the pathway is active here.

Further reactions
* GDP-4-dehydro-6-deoxy-D-mannose <=> GDP-L-fucose. GDP-L-fucose + NADP+ <=> GDP-4-dehydro-6-deoxy-D-mannose + NADPH + H+ (R05692, EC 1.1.1.271). Catalysed by GDP-L-fucose synthase: epiA (MAF_15390).
* Hexadecanoic acid <=> Palmitoyl-CoA. ATP + Hexadecanoic acid + CoA <=> AMP + Palmitoyl-CoA + Diphosphate (R01280, EC 6.2.1.3). Catalysed by long-chain-fatty-acid---CoA ligase: fadD13 (MAF_30960).
* Ubiquinone + NADH + H+ => Ubiquinol + NAD+. Ubiquinone + NADH + H+ + 4 H+ <=> Ubiquinol + NAD+ + 4 H+ (R11945, EC 7.1.1.2). Catalysed by NADH-quinone oxidoreductase subunit A: nuoA (MAF_31530); NADH-quinone oxidoreductase subunit B: nuoB (MAF_31540); NADH-quinone oxidoreductase subunit C: nuoC (MAF_31550); NADH-quinone oxidoreductase subunit D: nuoD (MAF_31560); NADH-quinone oxidoreductase subunit E: nuoE (MAF_31570); NADH-quinone oxidoreductase subunit F: nuoF (MAF_31580); NADH-quinone oxidoreductase subunit G: nuoG (MAF_31590); NADH-quinone oxidoreductase subunit H: nuoH (MAF_31600); NADH-quinone oxidoreductase subunit I: nuoI (MAF_31610); NADH-quinone oxidoreductase subunit J: nuoJ (MAF_31620); NADH-quinone oxidoreductase subunit K: nuoK (MAF_31630); NADH-quinone oxidoreductase subunit L: nuoL (MAF_31640); NADH-quinone oxidoreductase subunit M: nuoM (MAF_31650); NADH-quinone oxidoreductase subunit N: nuoN (MAF_31660).
* D-Ribose 5-phosphate <=> 5-Phospho-alpha-D-ribose 1-diphosphate. ATP + D-Ribose 5-phosphate <=> AMP + 5-Phospho-alpha-D-ribose 1-diphosphate (R01049, EC 2.7.6.1). Catalysed by ribose-phosphate pyrophosphokinase: prsA (MAF_10270).
* D-Ribose 5-phosphate + D-Glyceraldehyde 3-phosphate + L-Glutamine <=> Pyridoxal phosphate. D-Ribose 5-phosphate + D-Glyceraldehyde 3-phosphate + L-Glutamine <=> Pyridoxal phosphate + L-Glutamate + 3 H2O + Orthophosphate (R10089, EC 4.3.3.6). Catalysed by pyridoxal 5'-phosphate synthase pdxS subunit: MAF_26240; pyridoxal 5'-phosphate synthase pdxT subunit: MAF_26220.
* 2-Oxoadipate <=> Glutaryl-CoA. 2-Oxoadipate + CoA + NAD+ <=> Glutaryl-CoA + CO2 + NADH + H+ (R01933, EC 1.2.1.-). Catalysed by dihydrolipoyl dehydrogenase: lpd.
* Malonyl-[acyl-carrier protein] + Hexadecanoyl-[acp] <=> 3-Oxostearoyl-[acp]. Hexadecanoyl-[acp] + Malonyl-[acyl-carrier protein] <=> 3-Oxostearoyl-[acp] + Acyl-carrier protein + CO2 (R07762, EC 2.3.1.-). Catalysed by fatty acid synthase, bacteria type: fas.
* 3-Oxostearoyl-[acp] <=> (3R)-3-Hydroxyoctadecanoyl-[acyl-carrier protein]. 3-Oxostearoyl-[acp] + NADPH + H+ <=> (3R)-3-Hydroxyoctadecanoyl-[acyl-carrier protein] + NADP+ (R07763, EC 1.1.1.100, 2.3.1.-). Catalysed by 3-oxoacyl-[acyl-carrier protein] reductase: fabG4, fabG2, MAF_35710; fatty acid synthase, bacteria type: fas.
* (3R)-3-Hydroxyoctadecanoyl-[acyl-carrier protein] <=> (2E)-Octadecenoyl-[acp]. (3R)-3-Hydroxyoctadecanoyl-[acyl-carrier protein] <=> (2E)-Octadecenoyl-[acp] + H2O (R07764, EC 2.3.1.-). Catalysed by fatty acid synthase, bacteria type: fas.
* (2E)-Octadecenoyl-[acp] <=> Octadecanoyl-[acyl-carrier protein]. (2E)-Octadecenoyl-[acp] + NADH + H+ <=> Octadecanoyl-[acyl-carrier protein] + NAD+ (R07765, EC 2.3.1.-). Catalysed by fatty acid synthase, bacteria type: fas.
* Retinol <=> Retinal. Retinol + NAD+ <=> Retinal + NADH + H+ (R02124, EC 1.1.1.1). Catalysed by alcohol dehydrogenase: adh (MAF_15570); S-(hydroxymethyl)glutathione dehydrogenase / alcohol dehydrogenase: adhB (MAF_07730); alcohol dehydrogenase, propanol-preferring: adhA (MAF_18840).
* CoA <=> Acyl-carrier protein. CoA + Apo-[acyl-carrier protein] <=> Adenosine 3',5'-bisphosphate + Acyl-carrier protein (R01625, EC 2.7.8.7). Catalysed by holo-[acyl-carrier protein] synthase: acpS (MAF_25380); enterobactin synthetase component D / holo-[acyl-carrier protein] synthase: MAF_27990.
* Acyl-carrier protein <=> Pantetheine 4'-phosphate. Acyl-carrier protein + H2O <=> Pantetheine 4'-phosphate + Apo-[acyl-carrier protein] (R01623, EC 3.1.4.14). Catalysed by [acyl-carrier-protein] phosphodiesterase: MAF_28000.
* Pantetheine 4'-phosphate <=> Dephospho-CoA. Dephospho-CoA + H2O <=> Pantetheine 4'-phosphate + AMP (R03036, EC 3.6.1.9). Catalysed by nucleoside triphosphate diphosphatase: MAF_10310.
* Hexadecanoyl-[acp] <=> Hexadecenoyl-[acyl-carrier protein]. Hexadecanoyl-[acp] + 2 Reduced ferredoxin + Oxygen + 2 H+ <=> Hexadecenoyl-[acyl-carrier protein] + 2 Oxidized ferredoxin + 2 H2O (R08161, EC 1.14.19.2). Catalysed by acyl-[acyl-carrier protein] desaturase: desA1 (MAF_08340); acyl-[acyl-carrier protein] desaturase: desA2 (MAF_11090).
* Hexadecanoyl-[acp] <=> Palmitoyl-CoA. Hexadecanoyl-[acp] + CoA <=> Palmitoyl-CoA + Acyl-carrier protein (R10700, EC 2.3.1.-). Catalysed by fatty acid synthase, bacteria type: fas.
* Acetoacetyl-CoA <=> Acetoacetate. Succinyl-CoA + Acetoacetate <=> Succinate + Acetoacetyl-CoA (R00410, EC 2.8.3.5). Catalysed by 3-oxoacid CoA-transferase subunit A: scoA (MAF_25190); 3-oxoacid CoA-transferase subunit B: scoB (MAF_25180).
* Acetoacetyl-CoA <=> (S)-3-Hydroxybutanoyl-CoA. (S)-3-Hydroxybutanoyl-CoA + NADP+ <=> Acetoacetyl-CoA + NADPH + H+ (R01976, EC 1.1.1.157). Catalysed by 3-hydroxybutyryl-CoA dehydrogenase: fadB2, fadB3.
* (S)-3-Hydroxybutanoyl-CoA <=> (R)-3-Hydroxybutanoyl-CoA (R03276, EC 5.1.2.3). Catalysed by 3-hydroxyacyl-CoA dehydrogenase / enoyl-CoA hydratase / 3-hydroxybutyryl-CoA epimerase: fadB.
* 3-Oxopropanoate <=> beta-Alanine. beta-Alanine + 2-Oxoglutarate <=> 3-Oxopropanoate + L-Glutamate (R00908, EC 2.6.1.19). Catalysed by 4-aminobutyrate aminotransferase / (S)-3-amino-2-methylpropionate transaminase / 5-aminovalerate transaminase: gabT.
* Propanoyl-CoA <=> Propanoyl phosphate. Propanoyl-CoA + Orthophosphate <=> Propanoyl phosphate + CoA (R00921, EC 2.3.1.8). Catalysed by phosphate acetyltransferase: pta.
* Propanoyl-CoA <=> 2-Methylacetoacetyl-CoA. Propanoyl-CoA + Acetyl-CoA <=> CoA + 2-Methylacetoacetyl-CoA (R00927, EC 2.3.1.16). Catalysed by acetyl-CoA acyltransferase: fadA5, fadA6, ltp1.
* Propanoyl-CoA <=> Enzyme N6-(S-propyldihydrolipoyl)lysine. Propanoyl-CoA + Enzyme N6-(dihydrolipoyl)lysine <=> CoA + Enzyme N6-(S-propyldihydrolipoyl)lysine (R10998, EC 2.3.1.168). Catalysed by 2-oxoisovalerate dehydrogenase E2 component (dihydrolipoyl transacylase): pdhC.
* 2,5-Dichloro-4-oxohex-2-enedioate <=> 2,5-Dichloro-carboxymethylenebut-2-en-4-olide. 2,5-Dichloro-carboxymethylenebut-2-en-4-olide + H2O <=> 2,5-Dichloro-4-oxohex-2-enedioate (R06835, EC 3.1.1.45). Catalysed by carboxymethylenebutenolidase: MAF_20690, MAF_27700.
* L-Glutamate <=> L-Glutamine. L-Glutamine + H2O <=> L-Glutamate + Ammonia (R00256, EC 3.5.1.2, 6.3.5.5). Catalysed by carbamoyl-phosphate synthase large subunit: carB; carbamoyl-phosphate synthase small subunit: carA; phosphoribosylformylglycinamidine synthase subunit PurQ / glutaminase: purQ.
* L-Glutamate <=> D-Glutamate (R00260, EC 5.1.1.3). Catalysed by glutamate racemase: murI (MAF_13620).
* 2-Oxoglutarate <=> L-Glutamate. 2 L-Glutamate + NADP+ <=> L-Glutamine + 2-Oxoglutarate + NADPH + H+ (R00114, EC 1.4.1.13). Catalysed by glutamate synthase (NADPH) large chain: gltB; glutamate synthase (NADPH) small chain: gltD.
* L-Glutamate <=> (S)-1-Pyrroline-5-carboxylate. (S)-1-Pyrroline-5-carboxylate + NAD+ + 2 H2O <=> L-Glutamate + NADH + H+ (R00707, EC 1.2.1.88). Catalysed by 1-pyrroline-5-carboxylate dehydrogenase: rocA.
* 2-Oxoglutarate <=> L-Glutamate. L-Glutamate + NAD+ + H2O <=> 2-Oxoglutarate + Ammonia + NADH + H+ (R00243, EC 1.4.1.2). Catalysed by glutamate dehydrogenase: gdh (MAF_24930).
* Glycine + 2-Oxoglutarate <=> Glyoxylate + L-Glutamate. Glycine + H2O + Oxygen <=> Glyoxylate + Ammonia + Hydrogen peroxide (R00366, EC 1.4.3.3). Catalysed by D-amino-acid oxidase: aao (MAF_19280).
* L-erythro-4-Hydroxyglutamate <=> L-1-Pyrroline-3-hydroxy-5-carboxylate. L-1-Pyrroline-3-hydroxy-5-carboxylate + NAD+ + 2 H2O <=> L-erythro-4-Hydroxyglutamate + NADH + H+ (R04444, EC 1.2.1.88). Catalysed by 1-pyrroline-5-carboxylate dehydrogenase: rocA.
* L-erythro-4-Hydroxyglutamate <=> L-1-Pyrroline-3-hydroxy-5-carboxylate. L-1-Pyrroline-3-hydroxy-5-carboxylate + NADP+ + 2 H2O <=> L-erythro-4-Hydroxyglutamate + NADPH + H+ (R04445, EC 1.2.1.88). Catalysed by 1-pyrroline-5-carboxylate dehydrogenase: rocA.
* L-erythro-4-Hydroxyglutamate <=> L-4-Hydroxyglutamate semialdehyde. L-erythro-4-Hydroxyglutamate + NADH + H+ <=> L-4-Hydroxyglutamate semialdehyde + NAD+ + H2O (R05051, EC 1.2.1.88). Catalysed by 1-pyrroline-5-carboxylate dehydrogenase: rocA.
* Glyoxylate <=> Glycolate. Glycolate + Acceptor <=> Glyoxylate + Reduced acceptor (R00476, EC 1.1.99.14). Catalysed by glycolate dehydrogenase FAD-linked subunit: MAF_12760, MAF_22880.
* Pyruvate <=> (S)-Lactate. (S)-Lactate + 2 Ferricytochrome c <=> Pyruvate + 2 Ferrocytochrome c + 2 H+ (R00196, EC 1.1.2.3). Catalysed by L-lactate dehydrogenase (cytochrome): lldD2 (MAF_18940).
* Acetate <=> Acetyl adenylate. ATP + Acetate <=> Diphosphate + Acetyl adenylate (R00316, EC 6.2.1.1). Catalysed by acetyl-CoA synthetase: acs.
* Acetyl adenylate <=> Acetyl-CoA. Acetyl adenylate + CoA <=> AMP + Acetyl-CoA (R00236, EC 6.2.1.1). Catalysed by acetyl-CoA synthetase: acs.
* Acetaldehyde <=> Acetate. Acetaldehyde + NAD+ + H2O <=> Acetate + NADH + H+ (R00710, EC 1.2.1.3). Catalysed by aldehyde dehydrogenase (NAD+): MAF_01470, aldA.
* Acetaldehyde <=> Acetate. Acetaldehyde + NADP+ + H2O <=> Acetate + NADPH + H+ (R00711, EC 1.2.1.-). Catalysed by aldehyde dehydrogenase: MAF_04610.
* Acetyl phosphate <=> Acetate. Acetyl phosphate + H2O <=> Acetate + Orthophosphate (R00317, EC 3.6.1.7). Catalysed by acylphosphatase: acyP (MAF_29270).
* Pyruvate <=> L-Cysteine. L-Cysteine + H2O <=> Hydrogen sulfide + Pyruvate + Ammonia (R00782, EC 4.4.1.13). Catalysed by cysteine-S-conjugate beta-lyase: MAF_00750, MAF_23010.
* L-Cystine <=> Thiocysteine. L-Cystine + H2O <=> Pyruvate + Ammonia + Thiocysteine (R02408, EC 4.4.1.13). Catalysed by cysteine-S-conjugate beta-lyase: MAF_00750, MAF_23010.
* D-Alanine <=> D-Alanyl-D-alanine. ATP + 2 D-Alanine <=> ADP + Orthophosphate + D-Alanyl-D-alanine (R01150, EC 6.3.2.4). Catalysed by D-alanine-D-alanine ligase: ddlA (MAF_29860).
* Pyruvate <=> Mercaptopyruvate. Mercaptopyruvate + Thioredoxin <=> Hydrogen sulfide + Pyruvate + Thioredoxin disulfide (R03105, EC 2.8.1.2). Catalysed by thiosulfate/3-mercaptopyruvate sulfurtransferase: cysA2 (MAF_08250), sseB (MAF_22990), cysA3 (MAF_31240), sseA (MAF_32940).
* L-Cysteine + [Enzyme]-cysteine <=> [Enzyme]-S-sulfanylcysteine. [Enzyme]-cysteine + L-Cysteine <=> [Enzyme]-S-sulfanylcysteine + L-Alanine (R07460, EC 2.8.1.7). Catalysed by cysteine desulfurase: iscS (MAF_30320).
* 3-Sulfino-L-alanine <=> Hypotaurine. 3-Sulfino-L-alanine <=> Hypotaurine + CO2 (R02466, EC 4.1.1.15). Catalysed by glutamate decarboxylase: gadB.
* Taurine <=> L-Cysteate. L-Cysteate <=> Taurine + CO2 (R01682, EC 4.1.1.15). Catalysed by glutamate decarboxylase: gadB.
* Phosphoenolpyruvate <=> Pyruvate. Nucleoside triphosphate + Pyruvate <=> NDP + Phosphoenolpyruvate (R02320, EC 2.7.1.40). Catalysed by pyruvate kinase: pykA.
* Phosphoenolpyruvate <=> Enolpyruvoyl-2-diphospho-5'-guanosine. Phosphoenolpyruvate + GTP <=> Enolpyruvoyl-2-diphospho-5'-guanosine + Diphosphate (R12646, EC 2.7.7.105). Catalysed by 2-phospho-L-lactate/phosphoenolpyruvate guanylyltransferase: MAF_29880.
* Enolpyruvoyl-2-diphospho-5'-guanosine <=> Dehydro coenzyme F420-0. Enolpyruvoyl-2-diphospho-5'-guanosine + 7,8-Didemethyl-8-hydroxy-5-deazariboflavin <=> GMP + Dehydro coenzyme F420-0 (R12648, EC 2.7.8.28). Catalysed by LPPG:FO 2-phospho-L-lactate transferase: fbiA.
* Dehydro coenzyme F420-0 <=> Coenzyme F420-0. Coenzyme F420-0 + FMN <=> Dehydro coenzyme F420-0 + Reduced FMN (R12720, EC 1.3.8.17). Catalysed by dehydro coenzyme F420 reductase / coenzyme F420-0:L-glutamate ligase / coenzyme F420-1:gamma-L-glutamate ligase: fbiB.
* Oxaloacetate <=> L-Aspartate. L-Aspartate + H2O + Oxygen <=> Oxaloacetate + Ammonia + Hydrogen peroxide (R00357, EC 1.4.3.16). Catalysed by L-aspartate oxidase: nadB.
* 2-Oxoglutarate <=> Succinyl-CoA. 2-Oxoglutarate + CoA + NAD+ <=> Succinyl-CoA + CO2 + NADH + H+ (R08549, EC 1.2.1.105). Catalysed by dihydrolipoyl dehydrogenase: lpd; multifunctional 2-oxoglutarate metabolism enzyme: sucA.
* D-Glutamate <=> D-Glutamine. D-Glutamine + H2O <=> D-Glutamate + Ammonia (R01579, EC 3.5.1.2). Catalysed by phosphoribosylformylglycinamidine synthase subunit PurQ / glutaminase: purQ.
* Lanosterol <=> 4,4-Dimethyl-5alpha-cholesta-8,14,24-trien-3beta-ol. Lanosterol + 6 Reduced ferredoxin + 6 H+ + 3 Oxygen <=> 4,4-Dimethyl-5alpha-cholesta-8,14,24-trien-3beta-ol + Formate + 6 Oxidized ferredoxin + 4 H2O (R12323, EC 1.14.15.36). Catalysed by sterol 14alpha-demethylase: cyp51.
* 2-Methylpropanoyl-CoA <=> 2-Methylprop-2-enoyl-CoA. 2-Methylpropanoyl-CoA + Acceptor <=> 2-Methylprop-2-enoyl-CoA + Reduced acceptor (R02661, EC 1.3.8.5, 1.3.8.7). Catalysed by acyl-CoA dehydrogenase: fadE1, fadE2, fadE4, fadE13, fadE23; short-chain 2-methylacyl-CoA dehydrogenase: fadE19 (MAF_25150).
* 2-Methylprop-2-enoyl-CoA <=> (S)-3-Hydroxyisobutyryl-CoA. 2-Methylprop-2-enoyl-CoA + H2O <=> (S)-3-Hydroxyisobutyryl-CoA (R04224, EC 4.2.1.17). Catalysed by enoyl-CoA hydratase: echA8, echA12, echA13, echA14, echA17, echA20; 3-hydroxyacyl-CoA dehydrogenase / enoyl-CoA hydratase / 3-hydroxybutyryl-CoA epimerase: fadB.
* (S)-3-Hydroxyisobutyrate <=> (S)-Methylmalonate semialdehyde. (S)-3-Hydroxyisobutyrate + NAD+ <=> (S)-Methylmalonate semialdehyde + NADH + H+ (R05066, EC 1.1.1.31). Catalysed by 3-hydroxyisobutyrate dehydrogenase: mmsB (MAF_07620).
* (S)-Methylmalonate semialdehyde <=> Propanoyl-CoA. (S)-Methylmalonate semialdehyde + CoA + NAD+ <=> Propanoyl-CoA + CO2 + NADH + H+ (R00935, EC 1.2.1.27). Catalysed by malonate-semialdehyde dehydrogenase (acetylating) / methylmalonate-semialdehyde dehydrogenase: mmsA.
* (S)-Methylmalonate semialdehyde <=> Methylmalonate. (S)-Methylmalonate semialdehyde + NAD+ + H2O <=> Methylmalonate + NADH + H+ (R03869, EC 1.2.1.3). Catalysed by aldehyde dehydrogenase (NAD+): MAF_01470, aldA.
* (S)-Methylmalonate semialdehyde <=> L-3-Aminoisobutanoate. L-3-Aminoisobutanoate + 2-Oxoglutarate <=> (S)-Methylmalonate semialdehyde + L-Glutamate (R04188, EC 2.6.1.22). Catalysed by 4-aminobutyrate aminotransferase / (S)-3-amino-2-methylpropionate transaminase / 5-aminovalerate transaminase: gabT.
* 2-Methylpropanoyl-CoA <=> [Dihydrolipoyllysine-residue (2-methylpropanoyl)transferase] S-(2-methylpropanoyl)dihydrolipoyllysine. 2-Methylpropanoyl-CoA + Enzyme N6-(dihydrolipoyl)lysine <=> CoA + [Dihydrolipoyllysine-residue (2-methylpropanoyl)transferase] S-(2-methylpropanoyl)dihydrolipoyllysine (R02662, EC 2.3.1.168). Catalysed by 2-oxoisovalerate dehydrogenase E2 component (dihydrolipoyl transacylase): pdhC.
* 2-Phenylacetamide <=> Phenylacetic acid. 2-Phenylacetamide + H2O <=> Phenylacetic acid + Ammonia (R02540, EC 3.5.1.4). Catalysed by amidase: amiB2 (MAF_12820), amiA2 (MAF_23770), amiC (MAF_28920), MAF_31840, amiD (MAF_33900).
* L-Phenylalanine <=> 2-Phenylacetamide. L-Phenylalanine + Oxygen <=> 2-Phenylacetamide + CO2 (R00698, EC 1.11.1.21). Catalysed by catalase-peroxidase: katG (MAF_19310).
* 4-Coumaryl alcohol <=> p-Hydroxyphenyl lignin (R04007, EC 1.11.1.21). Catalysed by catalase-peroxidase: katG.
* Coniferyl alcohol <=> Guaiacyl lignin (R02596, EC 1.11.1.21). Catalysed by catalase-peroxidase: katG.
* Sinapyl alcohol <=> Syringyl lignin (R03919, EC 1.11.1.21). Catalysed by catalase-peroxidase: katG.
* Itaconate <=> Itaconyl-CoA. ATP + Itaconate + CoA <=> ADP + Orthophosphate + Itaconyl-CoA (R02404, EC 6.2.1.5). Catalysed by succinyl-CoA synthetase alpha subunit: sucD; succinyl-CoA synthetase beta subunit: sucC.
* D-Fructose 6-phosphate <=> D-Fructose 1,6-bisphosphate. Diphosphate + D-Fructose 6-phosphate <=> Orthophosphate + D-Fructose 1,6-bisphosphate (R00764, EC 2.7.1.90). Catalysed by ATP-dependent phosphofructokinase / diphosphate-dependent phosphofructokinase: pfkA.
* GTP <=> GMP. GTP + H2O <=> GMP + Diphosphate (R00426, EC 3.6.1.9). Catalysed by nucleoside triphosphate diphosphatase: MAF_10310.
* GTP <=> Guanosine 3'-diphosphate 5'-triphosphate. ATP + GTP <=> AMP + Guanosine 3'-diphosphate 5'-triphosphate (R00429, EC 2.7.6.5). Catalysed by GTP diphosphokinase / guanosine-3',5'-bis(diphosphate) 3'-diphosphatase: relA (MAF_26000).
* Guanosine 3'-diphosphate 5'-triphosphate <=> Guanosine 3',5'-bis(diphosphate). Guanosine 3'-diphosphate 5'-triphosphate + H2O <=> Guanosine 3',5'-bis(diphosphate) + Orthophosphate (R03409, EC 3.6.1.11, 3.6.1.40). Catalysed by exopolyphosphatase / guanosine-5'-triphosphate,3'-diphosphate pyrophosphatase: MAF_05010, MAF_10360.
* Guanosine 3',5'-bis(diphosphate) <=> GDP. Guanosine 3',5'-bis(diphosphate) + H2O <=> GDP + Diphosphate (R00336, EC 3.1.7.2). Catalysed by GTP diphosphokinase / guanosine-3',5'-bis(diphosphate) 3'-diphosphatase: relA.
* GDP <=> GTP. GTP + Pyruvate <=> GDP + Phosphoenolpyruvate (R00430, EC 2.7.1.40). Catalysed by pyruvate kinase: pykA.
* GTP <=> 3',5'-Cyclic GMP. GTP <=> 3',5'-Cyclic GMP + Diphosphate (R00434, EC 4.6.1.1). Catalysed by adenylate cyclase: cya (MAF_16370), MAF_36520.
* Guanosine <=> Guanine. Guanosine + H2O <=> Guanine + D-Ribose (R01677, EC 3.2.2.1). Catalysed by purine nucleosidase: iunH (MAF_34060).
* Guanine <=> GMP. GMP + Diphosphate <=> Guanine + 5-Phospho-alpha-D-ribose 1-diphosphate (R01229, EC 2.4.2.8). Catalysed by hypoxanthine phosphoribosyltransferase: hpt (MAF_36310).
* Xanthosine <=> Xanthine. Xanthosine + H2O <=> Xanthine + D-Ribose (R02143, EC 3.2.2.1). Catalysed by purine nucleosidase: iunH.
* Xanthine <=> Xanthosine 5'-phosphate. Xanthosine 5'-phosphate + Diphosphate <=> Xanthine + 5-Phospho-alpha-D-ribose 1-diphosphate (R02142, EC 2.4.2.8). Catalysed by hypoxanthine phosphoribosyltransferase: hpt.
* Xanthosine <=> Xanthine. Xanthosine + Orthophosphate <=> Xanthine + alpha-D-Ribose 1-phosphate (R02297, EC 2.4.2.1). Catalysed by purine-nucleoside phosphorylase: deoD.
* 1,7-Dimethylxanthine <=> 5-Acetylamino-6-formylamino-3-methyluracil (R07940, EC 2.3.1.5). Catalysed by arylamine N-acetyltransferase: nat (MAF_35780).
* dGTP <=> dGMP. dGTP + H2O <=> dGMP + Diphosphate (R01855, EC 3.6.1.-). Catalysed by XTP/dITP diphosphohydrolase: MAF_13650.
* dGTP <=> Deoxyguanosine. dGTP + H2O <=> Deoxyguanosine + Triphosphate (R01856, EC 3.1.5.1). Catalysed by dGTPase: dgt (MAF_23570).
* Deoxyguanosine <=> Guanine. Deoxyguanosine + Orthophosphate <=> Guanine + 2-Deoxy-D-ribose 1-phosphate (R01969, EC 2.4.2.1). Catalysed by purine-nucleoside phosphorylase: deoD.
* Dihydrofolate <=> Folate. Dihydrofolate + NAD+ <=> Folate + NADH + H+ (R02235, EC 1.5.1.3). Catalysed by dihydrofolate reductase: dfrA.
* Folate <=> Tetrahydrofolate. Tetrahydrofolate + 2 NAD+ <=> Folate + 2 NADH + 2 H+ (R00937, EC 1.5.1.3). Catalysed by dihydrofolate reductase: dfrA.
* Tetrahydrofolate <=> 10-Formyltetrahydrofolate. 10-Formyltetrahydrofolate + H2O <=> Formate + Tetrahydrofolate (R00944, EC 3.5.1.10). Catalysed by formyltetrahydrofolate deformylase: purU (MAF_29690).
* Folinic acid <=> 5,10-Methenyltetrahydrofolate. ATP + Folinic acid + H+ <=> ADP + Orthophosphate + 5,10-Methenyltetrahydrofolate (R02301, EC 6.3.3.2). Catalysed by 5-formyltetrahydrofolate cyclo-ligase: MAF_10020.
* Tetrahydrofolate <=> 10-Formyltetrahydrofolate. L-Methionyl-tRNA + 10-Formyltetrahydrofolate <=> Tetrahydrofolate + N-Formylmethionyl-tRNA (R03940, EC 2.1.2.9). Catalysed by methionyl-tRNA formyltransferase: fmt (MAF_14280).
* Tetrahydrofolate <=> 5,10-Methenyltetrahydrofolate. 5'-Phosphoribosylglycinamide + 5,10-Methenyltetrahydrofolate + H2O <=> 5'-Phosphoribosyl-N-formylglycinamide + Tetrahydrofolate (R04326, EC 2.1.2.2). Catalysed by phosphoribosylglycinamide formyltransferase 1: purN.
* Folate <=> Tetrahydrofolate. Tetrahydrofolate + 2 NADP+ <=> Folate + 2 NADPH + 2 H+ (R00940, EC 1.5.1.3). Catalysed by dihydrofolate reductase: dfrA.
* Dihydrofolate <=> Folate. Dihydrofolate + NADP+ <=> Folate + NADPH + H+ (R02236, EC 1.5.1.3). Catalysed by dihydrofolate reductase: dfrA.
* L-Methionine <=> Methanethiol. O-Acetyl-L-homoserine + Methanethiol <=> L-Methionine + Acetate (R00651, EC 2.5.1.49). Catalysed by O-acetylhomoserine (thiol)-lyase: metC (MAF_33560).
* Thiosulfate <=> Sulfite. Thiosulfate + Cyanide ion <=> Sulfite + Thiocyanate (R01931, EC 2.8.1.1). Catalysed by thiosulfate/3-mercaptopyruvate sulfurtransferase: cysA2, sseB, cysA3, sseA.
* Adenylyl sulfate <=> P1,P4-Bis(5'-adenosyl)tetraphosphate. Adenylyl sulfate + ATP <=> Sulfate + P1,P4-Bis(5'-adenosyl)tetraphosphate (R01618, EC 2.7.7.53). Catalysed by ATP adenylyltransferase: MAF_26310.
* AMP <=> Adenosine. ATP + Adenosine <=> ADP + AMP (R00185, EC 2.7.1.20). Catalysed by adenosine kinase: cbhK (MAF_22130).
* Adenosine <=> Adenine. Adenosine + H2O <=> Adenine + D-Ribose (R01245, EC 3.2.2.1). Catalysed by purine nucleosidase: iunH.
* Adenosine <=> Adenine. Adenosine + Orthophosphate <=> Adenine + alpha-D-Ribose 1-phosphate (R01561, EC 2.4.2.1). Catalysed by purine-nucleoside phosphorylase: deoD; purine-nucleoside/S-methyl-5'-thioadenosine phosphorylase / adenosine deaminase: yfiH.
* AMP <=> Adenine. AMP + Diphosphate <=> Adenine + 5-Phospho-alpha-D-ribose 1-diphosphate (R00190, EC 2.4.2.7). Catalysed by adenine phosphoribosyltransferase: apt (MAF_26010).
* P1,P4-Bis(5'-adenosyl)tetraphosphate <=> ADP. ADP + ATP <=> Orthophosphate + P1,P4-Bis(5'-adenosyl)tetraphosphate (R00126, EC 2.7.7.53). Catalysed by ATP adenylyltransferase: MAF_26310.
* ATP <=> AMP. ATP + H2O <=> AMP + Diphosphate (R00087, EC 3.6.1.9). Catalysed by nucleoside triphosphate diphosphatase: MAF_10310.
* ATP <=> 3',5'-Cyclic AMP. ATP <=> 3',5'-Cyclic AMP + Diphosphate (R00089, EC 4.6.1.1). Catalysed by adenylate cyclase: cya, MAF_36520.
* 3',5'-Cyclic AMP <=> AMP. 3',5'-Cyclic AMP + H2O <=> AMP (R00191, EC 3.1.4.53). Catalysed by 3',5'-cyclic-AMP phosphodiesterase: MAF_08150.
* dATP <=> dADP. dATP + Pyruvate <=> dADP + Phosphoenolpyruvate (R01138, EC 2.7.1.40). Catalysed by pyruvate kinase: pykA.
* dADP <=> dAMP. ATP + dAMP <=> ADP + dADP (R01547, EC 2.7.4.3). Catalysed by adenylate kinase: adk.
* Deoxyadenosine <=> Deoxyinosine. Deoxyadenosine + H2O <=> Deoxyinosine + Ammonia (R02556, EC 3.5.4.4). Catalysed by adenosine deaminase: add.
* Deoxyadenosine <=> Adenine. Deoxyadenosine + Orthophosphate <=> Adenine + 2-Deoxy-D-ribose 1-phosphate (R02557, EC 2.4.2.1). Catalysed by purine-nucleoside phosphorylase: deoD.
* Sulfite <=> Sulfate. Sulfite + Oxygen + H2O <=> Sulfate + Hydrogen peroxide (R00533, EC 1.8.3.1). Catalysed by sulfite oxidase: MAF_17760.
* Methanethiol <=> Dimethyl sulfide. S-Adenosyl-L-methionine + Methanethiol <=> S-Adenosyl-L-homocysteine + Dimethyl sulfide (R11546, EC 2.1.1.334). Catalysed by methanethiol S-methyltransferase: MAF_32490.
* Cob(I)yrinate a,c diamide <=> Adenosyl cobyrinate a,c diamide. Cob(I)yrinate a,c diamide + ATP <=> Adenosyl cobyrinate a,c diamide + Triphosphate (R05220, EC 2.5.1.17). Catalysed by cob(I)alamin adenosyltransferase: MAF_13360; cob(I)alamin adenosyltransferase: cobO.
* 1-(5'-Phosphoribosyl)-5-amino-4-imidazolecarboxamide <=> 5-Amino-4-imidazolecarboxyamide. 1-(5'-Phosphoribosyl)-5-amino-4-imidazolecarboxamide + Diphosphate <=> 5-Amino-4-imidazolecarboxyamide + 5-Phospho-alpha-D-ribose 1-diphosphate (R04378, EC 2.4.2.7). Catalysed by adenine phosphoribosyltransferase: apt.
* Inosine <=> Hypoxanthine. Inosine + H2O <=> Hypoxanthine + D-Ribose (R01770, EC 3.2.2.1). Catalysed by purine nucleosidase: iunH.
* Hypoxanthine <=> Deoxyinosine. Deoxyinosine + Orthophosphate <=> Hypoxanthine + 2-Deoxy-D-ribose 1-phosphate (R02748, EC 2.4.2.1). Catalysed by purine-nucleoside phosphorylase: deoD.
* IMP <=> Hypoxanthine. IMP + Diphosphate <=> Hypoxanthine + 5-Phospho-alpha-D-ribose 1-diphosphate (R01132, EC 2.4.2.8). Catalysed by hypoxanthine phosphoribosyltransferase: hpt.
* IMP <=> GMP. IMP + Ammonia + NADP+ <=> GMP + NADPH + H+ (R01134, EC 1.7.1.7). Catalysed by GMP reductase: guaB1 (MAF_18650).
* Dimethylallyl diphosphate <=> tRNA containing 6-isopentenyladenosine. Dimethylallyl diphosphate + tRNA adenine <=> Diphosphate + tRNA containing 6-isopentenyladenosine (R01122, EC 2.5.1.75). Catalysed by tRNA dimethylallyltransferase: miaA (MAF_27310).
* 3-Methyl-2-oxobutanoic acid <=> L-Valine. L-Valine + Pyruvate <=> 3-Methyl-2-oxobutanoic acid + L-Alanine (R01215, EC 2.6.1.66). Catalysed by alanine-synthesizing transaminase: aspC.
* 3-Methyl-2-oxobutanoic acid <=> [Dihydrolipoyllysine-residue (2-methylpropanoyl)transferase] S-(2-methylpropanoyl)dihydrolipoyllysine. 3-Methyl-2-oxobutanoic acid + Enzyme N6-(lipoyl)lysine <=> [Dihydrolipoyllysine-residue (2-methylpropanoyl)transferase] S-(2-methylpropanoyl)dihydrolipoyllysine + CO2 (R01701, EC 1.2.4.4). Catalysed by 2-oxoisovalerate dehydrogenase E1 component subunit alpha: pdhA; 2-oxoisovalerate dehydrogenase E1 component subunit beta: pdhB.
* 2-Oxobutanoate <=> 2-(alpha-Hydroxypropyl)thiamine diphosphate. 2-Oxobutanoate + Thiamin diphosphate <=> 2-(alpha-Hydroxypropyl)thiamine diphosphate + CO2 (R10996, EC 1.2.4.4). Catalysed by 2-oxoisovalerate dehydrogenase E1 component subunit alpha: pdhA; 2-oxoisovalerate dehydrogenase E1 component subunit beta: pdhB.
* 2-(alpha-Hydroxypropyl)thiamine diphosphate <=> Enzyme N6-(S-propyldihydrolipoyl)lysine. 2-(alpha-Hydroxypropyl)thiamine diphosphate + Enzyme N6-(lipoyl)lysine <=> Enzyme N6-(S-propyldihydrolipoyl)lysine + Thiamin diphosphate (R10997, EC 1.2.4.4). Catalysed by 2-oxoisovalerate dehydrogenase E1 component subunit alpha: pdhA; 2-oxoisovalerate dehydrogenase E1 component subunit beta: pdhB.
* (S)-3-Methyl-2-oxopentanoic acid <=> [Dihydrolipoyllysine-residue (2-methylpropanoyl)transferase] S-(2-methylbutanoyl)dihydrolipoyllysine. (S)-3-Methyl-2-oxopentanoic acid + Enzyme N6-(lipoyl)lysine <=> [Dihydrolipoyllysine-residue (2-methylpropanoyl)transferase] S-(2-methylbutanoyl)dihydrolipoyllysine + CO2 (R04225, EC 1.2.4.4). Catalysed by 2-oxoisovalerate dehydrogenase E1 component subunit alpha: pdhA; 2-oxoisovalerate dehydrogenase E1 component subunit beta: pdhB.
* (S)-2-Methylbutanoyl-CoA <=> [Dihydrolipoyllysine-residue (2-methylpropanoyl)transferase] S-(2-methylbutanoyl)dihydrolipoyllysine. (S)-2-Methylbutanoyl-CoA + Enzyme N6-(dihydrolipoyl)lysine <=> CoA + [Dihydrolipoyllysine-residue (2-methylpropanoyl)transferase] S-(2-methylbutanoyl)dihydrolipoyllysine (R03174, EC 2.3.1.168). Catalysed by 2-oxoisovalerate dehydrogenase E2 component (dihydrolipoyl transacylase): pdhC.
* D-Fructose 1-phosphate <=> Glycerone phosphate. D-Fructose 1-phosphate <=> Glycerone phosphate + D-Glyceraldehyde (R02568, EC 4.1.2.13). Catalysed by fructose-bisphosphate aldolase, class II: fba.
* beta-D-Glucose <=> beta-D-Glucose 6-phosphate. ATP + beta-D-Glucose <=> ADP + beta-D-Glucose 6-phosphate (R01600, EC 2.7.1.2). Catalysed by glucokinase: MAF_06590.
* beta-D-Glucose <=> beta-D-Glucose 6-phosphate. Polyphosphate + beta-D-Glucose <=> Polyphosphate + beta-D-Glucose 6-phosphate (R02187, EC 2.7.1.63). Catalysed by polyphosphate glucokinase: ppgK.
* CTP <=> CMP. CTP + H2O <=> CMP + Diphosphate (R00515, EC 3.6.1.9, 3.6.1.-). Catalysed by nucleoside triphosphate diphosphatase: MAF_10310; nucleoside triphosphate pyrophosphatase: MAF_32930.
* Cytidine <=> Uridine. Cytidine + H2O <=> Uridine + Ammonia (R01878, EC 3.5.4.5). Catalysed by cytidine deaminase: cdd (MAF_33270).
* CDP <=> CMP. ATP + CMP <=> ADP + CDP (R00512, EC 2.7.4.25). Catalysed by CMP/dCMP kinase: cmk (MAF_17310).
* dCTP <=> dUTP. dCTP + H2O <=> dUTP + Ammonia (R02325, EC 3.5.4.13). Catalysed by dCTP deaminase: dcd (MAF_03230).
* dUDP <=> dUMP. ATP + dUMP <=> ADP + dUDP (R02098, EC 2.7.4.9). Catalysed by dTMP kinase: tmk.
* (S)-5-Amino-3-oxohexanoic acid <=> L-3-Aminobutyryl-CoA. (S)-5-Amino-3-oxohexanoic acid + Acetyl-CoA <=> L-3-Aminobutyryl-CoA + Acetoacetate (R10564, EC 2.3.1.247). Catalysed by 3-keto-5-aminohexanoate cleavage enzyme: MAF_17370.
* D-Proline <=> 1-Pyrroline-2-carboxylate. D-Proline + Oxygen <=> 1-Pyrroline-2-carboxylate + Hydrogen peroxide (R02894, EC 1.4.3.3). Catalysed by D-amino-acid oxidase: aao.
